SRR9222150.asm1 (Gibbons-Lab/2021_microbiome_course_data): Iron uptake and metabolism
Organism: an organism or community that the file does not name
8 reactions and 8 genes.
The model file names no subsystems; reactions are grouped by the subsystem or pathway that their identifiers have in BiGG, VMH, KEGG or MetaCyc, so a group may be only a fragment of its pathway.

- Carboxymycobactin T (R=8 carbon, final carbon is carboxyl group) [cytosol] + H+ [periplasm] → Carboxymycobactin T (R=8 carbon, final carbon is carboxyl group) [periplasm] + H+ [cytosol]. Carboxymycobactin secretion  to periplasm, no gene assigned.
- Carboxymycobactin T (R=8 carbon, final carbon is carboxyl group) [periplasm] + H+ [periplasm] → Carboxymycobactin T (R=8 carbon, final carbon is carboxyl group) [extracellular space] + H+ [cytosol]. Carboxymycobactin secretion  to extracellular, no gene assigned.
- ATP [cytosol] + Fe(III)dicitrate [periplasm] + H2O [cytosol] → ADP [cytosol] + Fe(III)dicitrate [cytosol] + H+ [cytosol] + Phosphate [cytosol]. Iron transport from ferric dicitrate via ABC system  periplasm, encoded by k141_249_11 or (k141_131_42 and k141_249_12).
- 2 Citrate + Iron (Fe3+) ⇌ Fe(III)dicitrate in the cytosol. Ferric dicitrate chelation, spontaneous (no gene).
- Ferrypyoverdine P putida KT2440 specific [extracellular space] + H+ [periplasm] → Ferrypyoverdine P putida KT2440 specific [periplasm] + H+ [cytosol]. Ferrypioverdine  Pputida specific  Ton dependent transport, encoded by k141_118_7 or k141_31_3.
- 2 Ferrypyoverdine P putida KT2440 specific + Reduced pyrroloquinoline-quinone ⇌ 2 Fe2+ + 2 H+ + Pyrroloquinoline-quinone + 2 Pyoverdine P putida specific in the periplasm. Ferrypyoverdine  dissociation reduction  Pputida specific, no gene assigned.
- ATP [cytosol] + H2O [cytosol] + Pyoverdine P putida specific [periplasm] → ADP [cytosol] + H+ [cytosol] + Phosphate [cytosol] + Pyoverdine P putida specific [extracellular space]. Pyoverdine export system, encoded by k141_131_19 and k141_136_96 and k141_230_46.
- Iron (Fe3+) + Pyoverdine P putida specific ⇌ Ferrypyoverdine P putida KT2440 specific in the extracellular space. Ferripyoverdine complex formation  P putida KT2440 specific, spontaneous (no gene).